One subsystem of blankName (saracardoso/Metabolic_Models), a genome-scale metabolic model of Homo sapiens: 10 reactions and 100 genes.

- H2O + PPi -> H+ + 2 Pi in the endoplasmic reticulum. MAR03975 (EC 3.6.1.1), encoded by LHPP or PPA2 or PRUNE1 or PPA1. PMID 10542310, 16300924.
- H2O + PPi -> H+ + 2 Pi in the cytosol. MAR03977 (EC 3.6.1.1), encoded by LHPP or PPA2 or PRUNE1 or PPA1. PMID 10542310, 16300924.
- H2O + PPi -> H+ + 2 Pi in the peroxisome. MAR03979 (EC 3.6.1.1), encoded by LHPP or PPA2 or PRUNE1 or PPA1. PMID 10542310, 16300924.
- FADH2 + ubiquinone <-> FAD + ubiquinol in the mitochondria. MAR06911 (EC 1.5.5.1), encoded by ETFB or ETFA or SDHC or ETFDH.
- H2O + PPi -> H+ + 2 Pi in the mitochondria. MAR06912 (EC 3.6.1.1), encoded by LHPP or PPA2 or PRUNE1 or PPA1. PMID 10542310, 16300924.
- ADP [mitochondria] + Pi [mitochondria] + 3 H+ [inner mitochondria] -> ATP [mitochondria] + 2 H+ [mitochondria] + H2O [mitochondria]. MAR06916 (EC 3.6.1.3, 3.6.1.5, 3.6.3.1, 3.6.3.10, 3.6.3.14, 3.6.3.8, 3.6.3.9, 3.6.4.3, 3.6.4.4, 3.6.4.6, 3.6.4.12, 3.6.4.13), encoded by ATP5F1D and ATP5F1B and ATP5PB and ATP5F1E and ATP5MC2 and ATP5F1A and ATP5MC3 and ATP5PF and ATP5MJ and ATP5MC1 and ATP5F1C and ATP5MG and ATP5PD and ATP5ME and ATP5MK and MT-ATP6 and MT-ATP8 and ATP5MF and ATP5PO. PMID 2687158.
- 5 H+ [mitochondria] + NADH [mitochondria] + ubiquinone [mitochondria] -> NAD+ [mitochondria] + ubiquinol [mitochondria] + 4 H+ [inner mitochondria]. MAR06921 (EC 1.6.5.3), encoded by NDUFAB1 and NDUFS1 and NDUFB4 and NDUFB2 and NDUFB7 and NDUFC1 and NDUFS8 and NDUFS7 and NDUFB3 and NDUFA8 and NDUFA1 and NDUFA5 and NDUFA10 and NDUFA2 and NDUFB5 and NDUFA9 and NDUFB10 and NDUFS6 and NDUFB11 and NDUFB9 and NDUFC2 and NDUFS2 and NDUFV3 and NDUFS4 and NDUFB6 and NDUFB8 and NDUFV1 and NDUFS5 and NDUFA3 and NDUFA11 and NDUFV2 and NDUFB1 and NDUFA12 and NDUFA6 and NDUFA13 and COXFA4 and MT-ND6 and MT-ND2 and MT-ND5 and MT-ND3 and MT-ND4 and MT-ND1 and MT-ND4L and NDUFS3. PMID 8443209.
- 4 ferrocytochrome C [mitochondria] + 8 H+ [mitochondria] + O2 [mitochondria] -> 4 ferricytochrome C [mitochondria] + 2 H2O [mitochondria] + 4 H+ [inner mitochondria]. MAR06914 (EC 1.9.3.1), encoded by COX6A1 and COX7A2 and COX6B1 and COX7C and COX4I2 and COX4I1 and COX7B and COX5B and COX6A2 and COX6B2 and COX7A1 and COX6C and COX7B2 and COX8A and COX5A and COX8C and MT-CO2 and MT-CO1 and MT-CO3. PMID 3030416. Closed in the default model.
- 2 ferricytochrome C [mitochondria] + 2 H+ [mitochondria] + ubiquinol [mitochondria] -> 2 ferrocytochrome C [mitochondria] + ubiquinone [mitochondria] + 4 H+ [inner mitochondria]. MAR06918 (EC 1.10.2.2), encoded by UQCRC1 and UQCR11 and UQCRC2 and UQCRB and UQCRQ and UQCRFS1 and UQCRH and CYC1 and UQCR10 and MT-CYB. PMID 459885.
- 4 ferrocytochrome C [mitochondria] + 7.92 H+ [mitochondria] + O2 [mitochondria] -> 4 ferricytochrome C [mitochondria] + 1.96 H2O [mitochondria] + 0.02 O2- [mitochondria] + 4 H+ [inner mitochondria]. CYOOm3i, encoded by COX6A1 and COX7A2 and COX6B1 and COX7C and COX4I2 and COX4I1 and COX7B and COX5B and COX6A2 and COX6B2 and COX7A1 and COX6C and COX7B2 and COX8A and COX5A and COX8C and MT-CO2 and MT-CO1 and MT-CO3.

Subsystem: Oxidative phosphorylation